A KEGG organism pathway
Organism: Thermotoga maritima MSB8 (Prokaryotes > Bacteria > Thermotogota > Thermotoga) (part 4 of 5)
Derived from the reference map by orthology, which does not show that the pathway is active here.

## Further reactions
Starch <=> D-Glucose 1-phosphate. Starch + Orthophosphate <=> Amylose + D-Glucose 1-phosphate (R02111, EC 2.4.1.1). Catalysed by glycogen phosphorylase: Tmari_1175; 4-alpha-glucanotransferase: Tmari_0362; pullulanase: Tmari_1853.
UDP-N-acetyl-alpha-D-glucosamine <=> UDP-N-acetyl-D-mannosamine (R00420, EC 5.1.3.14). Catalysed by UDP-N-acetylglucosamine 2-epimerase (non-hydrolysing): Tmari_1038.
Ubiquinone + NADH + H+ => Ubiquinol + NAD+. Ubiquinone + NADH + H+ + 4 H+ <=> Ubiquinol + NAD+ + 4 H+ (R11945, EC 7.1.1.2). Catalysed by NADH-quinone oxidoreductase subunit B: Tmari_1221; NADH-quinone oxidoreductase subunit C: Tmari_1222; NADH-quinone oxidoreductase subunit D: Tmari_1223; NADH-quinone oxidoreductase subunit E: Tmari_0009, Tmari_0225; NADH-quinone oxidoreductase subunit F: Tmari_0007, Tmari_0226; NADH-quinone oxidoreductase subunit H: Tmari_1220.
D-Ribose 5-phosphate <=> 5-Phospho-alpha-D-ribose 1-diphosphate. ATP + D-Ribose 5-phosphate <=> AMP + 5-Phospho-alpha-D-ribose 1-diphosphate (R01049, EC 2.7.6.1). Catalysed by ribose-phosphate pyrophosphokinase: Tmari_1637.
ADP + Orthophosphate <=> ATP + H2O. ATP + H2O <=> ADP + Orthophosphate (R00086, EC 3.6.1.15). Catalysed by nucleoside-triphosphatase: Tmari_0033.
D-Ribose 5-phosphate + D-Glyceraldehyde 3-phosphate + L-Glutamine <=> Pyridoxal phosphate. D-Ribose 5-phosphate + D-Glyceraldehyde 3-phosphate + L-Glutamine <=> Pyridoxal phosphate + L-Glutamate + 3 H2O + Orthophosphate (R10089, EC 4.3.3.6). Catalysed by pyridoxal 5'-phosphate synthase pdxS subunit: Tmari_0470; pyridoxal 5'-phosphate synthase pdxT subunit: Tmari_0469.
2-Oxoadipate <=> Glutaryl-CoA. 2-Oxoadipate + CoA + NAD+ <=> Glutaryl-CoA + CO2 + NADH + H+ (R01933, EC 1.2.1.-). Catalysed by dihydrolipoyl dehydrogenase: Tmari_0379.
4,4'-Diaponeurosporenic acid <=> Glucosyl-4,4'-diaponeurosporenoate (R07655, EC 2.4.1.-). Catalysed by 4,4'-diaponeurosporenoate glycosyltransferase: Tmari_1287.
Malonyl-[acyl-carrier protein] + Hexadecanoyl-[acp] <=> 3-Oxostearoyl-[acp]. Hexadecanoyl-[acp] + Malonyl-[acyl-carrier protein] <=> 3-Oxostearoyl-[acp] + Acyl-carrier protein + CO2 (R07762, EC 2.3.1.179). Catalysed by 3-oxoacyl-[acyl-carrier-protein] synthase II: Tmari_0803.
3-Oxostearoyl-[acp] <=> (3R)-3-Hydroxyoctadecanoyl-[acyl-carrier protein]. 3-Oxostearoyl-[acp] + NADPH + H+ <=> (3R)-3-Hydroxyoctadecanoyl-[acyl-carrier protein] + NADP+ (R07763, EC 1.1.1.100). Catalysed by 3-oxoacyl-[acyl-carrier protein] reductase: Tmari_1176, Tmari_1732.
(3R)-3-Hydroxyoctadecanoyl-[acyl-carrier protein] <=> (2E)-Octadecenoyl-[acp]. (3R)-3-Hydroxyoctadecanoyl-[acyl-carrier protein] <=> (2E)-Octadecenoyl-[acp] + H2O (R07764, EC 2.3.1.-, 4.2.1.-). Catalysed by 3-hydroxyacyl-[acyl-carrier-protein] dehydratase: Tmari_0802.
(2E)-Octadecenoyl-[acp] <=> Octadecanoyl-[acyl-carrier protein]. (2E)-Octadecenoyl-[acp] + NADH + H+ <=> Octadecanoyl-[acyl-carrier protein] + NAD+ (R07765, EC 1.3.1.9). Catalysed by enoyl-[acyl-carrier protein] reductase II: Tmari_0801.
Retinol <=> Retinal. Retinol + NAD+ <=> Retinal + NADH + H+ (R02124, EC 1.1.1.1). Catalysed by alcohol dehydrogenase: Alcohol dehydrogenase (Tmari_0108), Tmari_0922.
CoA <=> Acyl-carrier protein. CoA + Apo-[acyl-carrier protein] <=> Adenosine 3',5'-bisphosphate + Acyl-carrier protein (R01625, EC 2.7.8.7). Catalysed by holo-[acyl-carrier protein] synthase: Tmari_0692.
Pantetheine 4'-phosphate <=> Dephospho-CoA. Dephospho-CoA + H2O <=> Pantetheine 4'-phosphate + AMP (R03036, EC 3.6.1.9). Catalysed by nucleoside triphosphate diphosphatase: Tmari_0915.
Propanoyl-CoA <=> Propanoyl phosphate. Propanoyl-CoA + Orthophosphate <=> Propanoyl phosphate + CoA (R00921, EC 2.3.1.8). Catalysed by phosphate acetyltransferase: Tmari_1136; putative phosphotransacetylase: Tmari_0373.
Fumarate <=> L-Aspartate. L-Aspartate <=> Fumarate + Ammonia (R00490, EC 4.3.1.1). Catalysed by aspartate ammonia-lyase: Tmari_0441.
L-Glutamate <=> L-Glutamine. L-Glutamine + H2O <=> L-Glutamate + Ammonia (R00256, EC 3.5.1.2, 6.3.5.5). Catalysed by carbamoyl-phosphate synthase large subunit: Tmari_0554; carbamoyl-phosphate synthase small subunit: Tmari_0555; phosphoribosylformylglycinamidine synthase subunit PurQ / glutaminase: Tmari_1250.
2-Oxoglutarate <=> L-Glutamate. 2 L-Glutamate + NADP+ <=> L-Glutamine + 2-Oxoglutarate + NADPH + H+ (R00114, EC 1.4.1.13). Catalysed by glutamate synthase (NADPH) small chain: Tmari_1224, Tmari_1649.
2-Oxoglutarate <=> L-Glutamate. L-Glutamate + NAD+ + H2O <=> 2-Oxoglutarate + Ammonia + NADH + H+ (R00243, EC 1.4.1.3). Catalysed by glutamate dehydrogenase (NAD(P)+): Tmari_1018.
(4R)-4-Hydroxy-2-oxoglutarate <=> L-erythro-4-Hydroxyglutamate. L-erythro-4-Hydroxyglutamate + 2-Oxoglutarate <=> (4R)-4-Hydroxy-2-oxoglutarate + L-Glutamate (R05052, EC 2.6.1.1). Catalysed by aspartate aminotransferase: Tmari_1260, Tmari_1706.
L-Serine + Glyoxylate <=> Glycine + Hydroxypyruvate. L-Serine + Pyruvate <=> Hydroxypyruvate + L-Alanine (R00585, EC 2.6.1.51). Catalysed by serine---pyruvate transaminase: Tmari_1407.
Glycine <=> L-Threonine. L-Threonine <=> Glycine + Acetaldehyde (R00751, EC 4.1.2.48). Catalysed by threonine aldolase: Tmari_1752.
Ammonia <=> Hydroxylamine. Ammonia + NAD+ + H2O <=> Hydroxylamine + NADH + H+ (R00143, EC 1.7.99.1). Catalysed by hydroxylamine reductase: Tmari_1179.
Acetyl phosphate <=> Acetate. Acetyl phosphate + H2O <=> Acetate + Orthophosphate (R00317, EC 3.6.1.7). Catalysed by acylphosphatase: Tmari_1572.
Pyruvate <=> (S)-Lactate. (S)-Lactate + NAD+ <=> Pyruvate + NADH + H+ (R00703, EC 1.1.1.27). Catalysed by L-lactate dehydrogenase: Tmari_1882.
L-Cysteate <=> 3-Sulfopyruvate. L-Cysteate + 2-Oxoglutarate <=> 3-Sulfopyruvate + L-Glutamate (R02433, EC 2.6.1.1). Catalysed by aspartate aminotransferase: Tmari_1260, Tmari_1706.
D-Alanine <=> D-Alanyl-D-alanine. ATP + 2 D-Alanine <=> ADP + Orthophosphate + D-Alanyl-D-alanine (R01150, EC 6.3.2.4). Catalysed by D-alanine-D-alanine ligase: Tmari_0257.
D-Cysteine <=> Pyruvate. D-Cysteine + H2O <=> Hydrogen sulfide + Ammonia + Pyruvate (R01874, EC 4.4.1.15). Catalysed by D-cysteine desulfhydrase: Tmari_0223.
3-Sulfinylpyruvate <=> 3-Sulfino-L-alanine. 3-Sulfino-L-alanine + 2-Oxoglutarate <=> 3-Sulfinylpyruvate + L-Glutamate (R02619, EC 2.6.1.1). Catalysed by aspartate aminotransferase: Tmari_1260, Tmari_1706.
L-Cysteine + [Enzyme]-cysteine <=> [Enzyme]-S-sulfanylcysteine. [Enzyme]-cysteine + L-Cysteine <=> [Enzyme]-S-sulfanylcysteine + L-Alanine (R07460, EC 2.8.1.7). Catalysed by cysteine desulfurase: Tmari_1700.
Mercaptopyruvate <=> L-Cysteine. L-Cysteine + 2-Oxoglutarate <=> Mercaptopyruvate + Glutamate (R00896, EC 2.6.1.1). Catalysed by aspartate aminotransferase: Tmari_1260, Tmari_1706.
Phosphoenolpyruvate <=> Pyruvate. Nucleoside triphosphate + Pyruvate <=> NDP + Phosphoenolpyruvate (R02320, EC 2.7.1.40). Catalysed by pyruvate kinase: Tmari_0206.
Oxaloacetate <=> Pyruvate. Oxaloacetate + 2 Sodium cation <=> Pyruvate + CO2 + 2 Sodium cation (R12212, EC 7.2.4.2). Catalysed by oxaloacetate decarboxylase (Na+ extruding) subunit alpha: Tmari_0126; carboxybiotin decarboxylase: Tmari_0882.
2-Oxoglutarate <=> Succinyl-CoA. 2-Oxoglutarate + CoA + NAD+ <=> Succinyl-CoA + CO2 + NADH + H+ (R08549, EC 1.2.1.105). Catalysed by dihydrolipoyl dehydrogenase: Tmari_0379.
D-Glutamate <=> D-Glutamine. D-Glutamine + H2O <=> D-Glutamate + Ammonia (R01579, EC 3.5.1.2). Catalysed by phosphoribosylformylglycinamidine synthase subunit PurQ / glutaminase: Tmari_1250.
5'-Methylthioadenosine <=> 5'-S-Methyl-5'-thioinosine. 5'-Methylthioadenosine + H2O <=> 5'-S-Methyl-5'-thioinosine + Ammonia (R09660, EC 3.5.4.31). Catalysed by 5-methylthioadenosine/S-adenosylhomocysteine deaminase: S-adenosylhomocysteine deaminase (Tmari_0938).
2-Phenylacetamide <=> Phenylacetic acid. 2-Phenylacetamide + H2O <=> Phenylacetic acid + Ammonia (R02540, EC 3.5.1.4). Catalysed by amidase: Tmari_0117.
Mandelonitrile <=> Prunasin. Prunasin + H2O <=> Mandelonitrile + D-Glucose (R02558, EC 3.2.1.21). Catalysed by beta-glucosidase: Tmari_0022, Tmari_0073; beta-glucosidase: Tmari_1862.
Prunasin <=> Amygdalin. Prunasin + D-Glucose <=> Amygdalin + H2O (R02985, EC 3.2.1.21). Catalysed by beta-glucosidase: Tmari_0022, Tmari_0073; beta-glucosidase: Tmari_1862.
Quercetin <=> Isoquercitrin. Isoquercitrin + H2O <=> Quercetin + beta-D-Glucose (R13065, EC 3.2.1.21). Catalysed by beta-glucosidase: Tmari_0022, Tmari_0073; beta-glucosidase: Tmari_1862.
Glycerone phosphate <=> Methylglyoxal. Glycerone phosphate <=> Methylglyoxal + Orthophosphate (R01016, EC 4.2.3.3). Catalysed by methylglyoxal synthase: Tmari_1192.
D-Fructose 6-phosphate <=> D-Fructose 1,6-bisphosphate. Diphosphate + D-Fructose 6-phosphate <=> Orthophosphate + D-Fructose 1,6-bisphosphate (R00764, EC 2.7.1.90). Catalysed by ATP-dependent phosphofructokinase / diphosphate-dependent phosphofructokinase: Tmari_0287.
D-Ribulose 5-phosphate <=> D-Ribulose. ATP + D-Ribulose <=> ADP + D-Ribulose 5-phosphate (R01526, EC 2.7.1.16). Catalysed by ribulokinase: Tmari_0282.
GTP <=> GMP. GTP + H2O <=> GMP + Diphosphate (R00426, EC 3.6.1.9). Catalysed by nucleoside triphosphate diphosphatase: Tmari_0915.
GTP <=> Guanosine 3'-diphosphate 5'-triphosphate. ATP + GTP <=> AMP + Guanosine 3'-diphosphate 5'-triphosphate (R00429, EC 2.7.6.5). Catalysed by GTP diphosphokinase / guanosine-3',5'-bis(diphosphate) 3'-diphosphatase: Tmari_0730.
Guanosine 3'-diphosphate 5'-triphosphate <=> Guanosine 3',5'-bis(diphosphate). Guanosine 3'-diphosphate 5'-triphosphate + H2O <=> Guanosine 3',5'-bis(diphosphate) + Orthophosphate (R03409, EC 3.6.1.11, 3.6.1.40). Catalysed by exopolyphosphatase / guanosine-5'-triphosphate,3'-diphosphate pyrophosphatase: Tmari_0193.
Guanosine 3',5'-bis(diphosphate) <=> GDP. Guanosine 3',5'-bis(diphosphate) + H2O <=> GDP + Diphosphate (R00336, EC 3.1.7.2). Catalysed by GTP diphosphokinase / guanosine-3',5'-bis(diphosphate) 3'-diphosphatase: Tmari_0730.
GDP <=> GTP. GTP + Pyruvate <=> GDP + Phosphoenolpyruvate (R00430, EC 2.7.1.40). Catalysed by pyruvate kinase: Tmari_0206.
Guanine <=> GMP. GMP + Diphosphate <=> Guanine + 5-Phospho-alpha-D-ribose 1-diphosphate (R01229, EC 2.4.2.8). Catalysed by hypoxanthine phosphoribosyltransferase: Tmari_0204.
Xanthine <=> Xanthosine 5'-phosphate. Xanthosine 5'-phosphate + Diphosphate <=> Xanthine + 5-Phospho-alpha-D-ribose 1-diphosphate (R02142, EC 2.4.2.8). Catalysed by hypoxanthine phosphoribosyltransferase: Tmari_0204.
Xanthosine 5'-phosphate <=> Xanthosine. Xanthosine 5'-phosphate + H2O <=> Xanthosine + Orthophosphate (R02719, EC 3.1.3.5). Catalysed by 5'/3'-nucleotidase: Tmari_1671; 5'-nucleotidase / UDP-sugar diphosphatase: UDP-sugar hydrolase.
Xanthosine <=> Xanthine. Xanthosine + Orthophosphate <=> Xanthine + alpha-D-Ribose 1-phosphate (R02297, EC 2.4.2.1). Catalysed by purine-nucleoside phosphorylase: Tmari_1604, Tmari_1745.
dGTP <=> dGMP. dGTP + H2O <=> dGMP + Diphosphate (R01855, EC 3.6.1.-). Catalysed by XTP/dITP diphosphohydrolase: Tmari_0157.
Deoxyguanosine <=> dGMP. dGMP + H2O <=> Deoxyguanosine + Orthophosphate (R01968, EC 3.1.3.5). Catalysed by 5'/3'-nucleotidase: Tmari_1671; 5'-nucleotidase / UDP-sugar diphosphatase: UDP-sugar hydrolase.
Deoxyguanosine <=> Guanine. Deoxyguanosine + Orthophosphate <=> Guanine + 2-Deoxy-D-ribose 1-phosphate (R01969, EC 2.4.2.1). Catalysed by purine-nucleoside phosphorylase: Tmari_1604, Tmari_1745.
GTP <=> dGTP. GTP + Formate <=> dGTP + CO2 + H2O (R11633, EC 1.1.98.6). Catalysed by ribonucleoside-triphosphate reductase (formate): Tmari_0383.
Dihydrofolate <=> Folate. Dihydrofolate + NAD+ <=> Folate + NADH + H+ (R02235, EC 1.5.1.3). Catalysed by dihydrofolate reductase: Tmari_1650.
Folate <=> Tetrahydrofolate. Tetrahydrofolate + 2 NAD+ <=> Folate + 2 NADH + 2 H+ (R00937, EC 1.5.1.3). Catalysed by dihydrofolate reductase: Tmari_1650.
Tetrahydrofolate <=> Folinic acid. Folinic acid + L-Glutamate <=> Tetrahydrofolate + N-Formyl-L-glutamate (R03189, EC 2.1.2.5). Catalysed by glutamate formiminotransferase / 5-formyltetrahydrofolate cyclo-ligase: Tmari_0845.
Folinic acid <=> 5,10-Methenyltetrahydrofolate. ATP + Folinic acid + H+ <=> ADP + Orthophosphate + 5,10-Methenyltetrahydrofolate (R02301, EC 6.3.3.2). Catalysed by glutamate formiminotransferase / 5-formyltetrahydrofolate cyclo-ligase: Tmari_0845.
5,10-Methenyltetrahydrofolate <=> 5-Formiminotetrahydrofolate. 5-Formiminotetrahydrofolate + H+ <=> 5,10-Methenyltetrahydrofolate + Ammonia (R02302, EC 4.3.1.4). Catalysed by formiminotetrahydrofolate cyclodeaminase: Tmari_1568.
Tetrahydrofolate <=> 10-Formyltetrahydrofolate. L-Methionyl-tRNA + 10-Formyltetrahydrofolate <=> Tetrahydrofolate + N-Formylmethionyl-tRNA (R03940, EC 2.1.2.9). Catalysed by methionyl-tRNA formyltransferase: Tmari_0525.
Tetrahydrofolate <=> 5,10-Methenyltetrahydrofolate. 5'-Phosphoribosylglycinamide + 5,10-Methenyltetrahydrofolate + H2O <=> 5'-Phosphoribosyl-N-formylglycinamide + Tetrahydrofolate (R04326, EC 2.1.2.2). Catalysed by phosphoribosylglycinamide formyltransferase 1: Tmari_1253.
Folate <=> Tetrahydrofolate. Tetrahydrofolate + 2 NADP+ <=> Folate + 2 NADPH + 2 H+ (R00940, EC 1.5.1.3). Catalysed by dihydrofolate reductase: Tmari_1650.
Dihydrofolate <=> Folate. Dihydrofolate + NADP+ <=> Folate + NADPH + H+ (R02236, EC 1.5.1.3). Catalysed by dihydrofolate reductase: Tmari_1650.
L-Methionine <=> Methanethiol. O-Acetyl-L-homoserine + Methanethiol <=> L-Methionine + Acetate (R00651, EC 2.5.1.49). Catalysed by O-acetylhomoserine (thiol)-lyase: Tmari_0884.
Adenosine <=> Adenine. Adenosine + Orthophosphate <=> Adenine + alpha-D-Ribose 1-phosphate (R01561, EC 2.4.2.1). Catalysed by purine-nucleoside phosphorylase: Tmari_1604, Tmari_1745.
AMP <=> Adenine. AMP + Diphosphate <=> Adenine + 5-Phospho-alpha-D-ribose 1-diphosphate (R00190, EC 2.4.2.7). Catalysed by adenine phosphoribosyltransferase: Tmari_1391.
ATP <=> AMP. ATP + H2O <=> AMP + Diphosphate (R00087, EC 3.6.1.9). Catalysed by nucleoside triphosphate diphosphatase: Tmari_0915.
dATP <=> dADP. dATP + Pyruvate <=> dADP + Phosphoenolpyruvate (R01138, EC 2.7.1.40). Catalysed by pyruvate kinase: Tmari_0206.
dADP <=> dAMP. ATP + dAMP <=> ADP + dADP (R01547, EC 2.7.4.3). Catalysed by adenylate kinase: Tmari_1487.
dAMP <=> Deoxyadenosine. dAMP + H2O <=> Deoxyadenosine + Orthophosphate (R02088, EC 3.1.3.5). Catalysed by 5'/3'-nucleotidase: Tmari_1671; 5'-nucleotidase / UDP-sugar diphosphatase: UDP-sugar hydrolase.
Deoxyadenosine <=> Adenine. Deoxyadenosine + Orthophosphate <=> Adenine + 2-Deoxy-D-ribose 1-phosphate (R02557, EC 2.4.2.1). Catalysed by purine-nucleoside phosphorylase: Tmari_1604, Tmari_1745.
ATP <=> dATP. ATP + Formate <=> dATP + CO2 + H2O (R11634, EC 1.1.98.6). Catalysed by ribonucleoside-triphosphate reductase (formate): Tmari_0383.
L-Methionine <=> L-Methionine S-oxide. L-Methionine + Thioredoxin disulfide + H2O <=> L-Methionine S-oxide + Thioredoxin (R02025, EC 1.8.4.14). Catalysed by L-methionine (R)-S-oxide reductase: Tmari_0515.
Cob(I)yrinate a,c diamide <=> Adenosyl cobyrinate a,c diamide. Cob(I)yrinate a,c diamide + ATP <=> Adenosyl cobyrinate a,c diamide + Triphosphate (R05220, EC 2.5.1.17). Catalysed by cob(I)alamin adenosyltransferase: Tmari_1472.
1-(5'-Phosphoribosyl)-5-amino-4-imidazolecarboxamide <=> 5-Amino-4-imidazolecarboxyamide. 1-(5'-Phosphoribosyl)-5-amino-4-imidazolecarboxamide + Diphosphate <=> 5-Amino-4-imidazolecarboxyamide + 5-Phospho-alpha-D-ribose 1-diphosphate (R04378, EC 2.4.2.7). Catalysed by adenine phosphoribosyltransferase: Tmari_1391.
Hypoxanthine <=> Deoxyinosine. Deoxyinosine + Orthophosphate <=> Hypoxanthine + 2-Deoxy-D-ribose 1-phosphate (R02748, EC 2.4.2.1). Catalysed by purine-nucleoside phosphorylase: Tmari_1604, Tmari_1745.
IMP <=> Hypoxanthine. IMP + Diphosphate <=> Hypoxanthine + 5-Phospho-alpha-D-ribose 1-diphosphate (R01132, EC 2.4.2.8). Catalysed by hypoxanthine phosphoribosyltransferase: Tmari_0204.
Dimethylallyl diphosphate <=> tRNA containing 6-isopentenyladenosine. Dimethylallyl diphosphate + tRNA adenine <=> Diphosphate + tRNA containing 6-isopentenyladenosine (R01122, EC 2.5.1.75). Catalysed by tRNA dimethylallyltransferase: Tmari_0522.
2-Oxobutanoate <=> Propanoyl-CoA. 2 Oxidized ferredoxin + 2-Oxobutanoate + CoA <=> 2 Reduced ferredoxin + Propanoyl-CoA + CO2 + 2 H+ (R01199, EC 1.2.7.1). Catalysed by pyruvate ferredoxin oxidoreductase alpha subunit: Tmari_0014; pyruvate ferredoxin oxidoreductase beta subunit: Tmari_0015; pyruvate ferredoxin oxidoreductase delta subunit: Tmari_0013; pyruvate ferredoxin oxidoreductase gamma subunit: Tmari_0012.
alpha-D-Glucose <=> D-Fructose (R00878, EC 5.3.1.5). Catalysed by xylose isomerase: Tmari_1676.
D-Fructose <=> D-Fructose 6-phosphate. ATP + D-Fructose <=> ADP + D-Fructose 6-phosphate (R00760, EC 2.7.1.4). Catalysed by fructokinase: Tmari_0294.
D-Fructose 1-phosphate <=> Glycerone phosphate. D-Fructose 1-phosphate <=> Glycerone phosphate + D-Glyceraldehyde (R02568, EC 4.1.2.13). Catalysed by fructose-bisphosphate aldolase, class II: Tmari_0271.
D-Fructose 1-phosphate <=> D-Fructose 1,6-bisphosphate. ATP + D-Fructose 1-phosphate <=> ADP + D-Fructose 1,6-bisphosphate (R13203, EC 2.7.1.56). Catalysed by 1-phosphofructokinase: Tmari_0830.
alpha-D-Glucose <=> beta-D-Glucose (R01602, EC 5.1.3.3). Catalysed by aldose 1-epimerase: Tmari_0280.
beta-D-Glucose <=> beta-D-Glucose 6-phosphate. ATP + beta-D-Glucose <=> ADP + beta-D-Glucose 6-phosphate (R01600, EC 2.7.1.2). Catalysed by glucokinase: Tmari_1477.
CTP <=> CMP. CTP + H2O <=> CMP + Diphosphate (R00515, EC 3.6.1.9, 3.6.1.-). Catalysed by nucleoside triphosphate diphosphatase: Tmari_0915; nucleoside triphosphate pyrophosphatase: Tmari_1564.
CMP <=> Cytidine. CMP + H2O <=> Cytidine + Orthophosphate (R00511, EC 3.1.3.5). Catalysed by 5'/3'-nucleotidase: Tmari_1671; 5'-nucleotidase / UDP-sugar diphosphatase: UDP-sugar hydrolase.
Cytidine <=> Uridine. Cytidine + H2O <=> Uridine + Ammonia (R01878, EC 3.5.4.5). Catalysed by cytidine deaminase: Tmari_0848.
Uracil <=> Pseudouridine 5'-phosphate. Uracil + D-Ribose 5-phosphate <=> Pseudouridine 5'-phosphate + H2O (R01055, EC 4.2.1.70). Catalysed by pseudouridylate synthase: Tmari_1471.
Cytidine <=> Cytosine. Cytidine + Orthophosphate <=> Cytosine + alpha-D-Ribose 1-phosphate (R02296, EC 2.4.2.2). Catalysed by pyrimidine-nucleoside phosphorylase: Tmari_1662.
CMP <=> Cytidine. ATP + Cytidine <=> ADP + CMP (R00513, EC 2.7.1.48). Catalysed by uridine kinase: Tmari_0752.
CMP <=> Cytidine. UTP + Cytidine <=> UDP + CMP (R00516). Catalysed by uridine kinase: Tmari_0752.
CMP <=> Cytidine. GTP + Cytidine <=> GDP + CMP (R00517, EC 2.7.1.48). Catalysed by uridine kinase: Tmari_0752.
CMP <=> Cytidine. dATP + Cytidine <=> dADP + CMP (R01548). Catalysed by uridine kinase: Tmari_0752.
CMP <=> Cytidine. dGTP + Cytidine <=> dGDP + CMP (R02091). Catalysed by uridine kinase: Tmari_0752.
CMP <=> Cytidine. dCTP + Cytidine <=> dCDP + CMP (R02371). Catalysed by uridine kinase: Tmari_0752.
CMP <=> Cytidine. dUTP + Cytidine <=> dUDP + CMP (R02372). Catalysed by uridine kinase: Tmari_0752.
CDP <=> CMP. ATP + CMP <=> ADP + CDP (R00512, EC 2.7.4.25). Catalysed by CMP/dCMP kinase: Tmari_1449.
dUDP <=> dUMP. ATP + dUMP <=> ADP + dUDP (R02098, EC 2.7.4.9). Catalysed by dTMP kinase: Tmari_1105.
dUMP <=> dCMP. dCMP + H2O <=> dUMP + Ammonia (R01663, EC 3.5.4.12). Catalysed by dCMP deaminase: Tmari_0401.
dUTP <=> UTP. UTP + Formate <=> dUTP + CO2 + H2O (R11635, EC 1.1.98.6). Catalysed by ribonucleoside-triphosphate reductase (formate): Tmari_0383.
CTP <=> dCTP. CTP + Formate <=> dCTP + CO2 + H2O (R11636, EC 1.1.98.6). Catalysed by ribonucleoside-triphosphate reductase (formate): Tmari_0383.
Glutaconyl-1-CoA <=> Crotonoyl-CoA. Glutaconyl-1-CoA <=> Crotonoyl-CoA + CO2 (R03028, EC 1.3.8.6, 7.2.4.5). Catalysed by carboxybiotin decarboxylase: Tmari_0882.
L-Serine <=> 5,10-Methylenetetrahydromethanopterin. L-Serine + 5,6,7,8-Tetrahydromethanopterin <=> 5,10-Methylenetetrahydromethanopterin + Glycine + H2O (R09099, EC 2.1.2.1). Catalysed by glycine hydroxymethyltransferase: Tmari_0721.
Chitobiose <=> N-Acetyl-D-glucosamine. Chitobiose + H2O <=> 2 N-Acetyl-D-glucosamine (R00022, EC 3.2.1.52). Catalysed by beta-N-acetylhexosaminidase: Tmari_0810.
Hydroxyproline <=> L-1-Pyrroline-3-hydroxy-5-carboxylate. Hydroxyproline + NAD+ <=> L-1-Pyrroline-3-hydroxy-5-carboxylate + NADH + H+ (R03291, EC 1.5.1.2). Catalysed by pyrroline-5-carboxylate reductase: Tmari_0576.
Hydroxyproline <=> L-1-Pyrroline-3-hydroxy-5-carboxylate. Hydroxyproline + NADP+ <=> L-1-Pyrroline-3-hydroxy-5-carboxylate + NADPH + H+ (R03293, EC 1.5.1.2). Catalysed by pyrroline-5-carboxylate reductase: Tmari_0576.
alpha-D-Ribose 1-phosphate <=> D-Ribose 5-phosphate (R01057, EC 5.4.2.7). Catalysed by phosphopentomutase: Tmari_0165.
UMP <=> UTP. UTP + H2O <=> UMP + Diphosphate (R00662, EC 3.6.1.9, 3.6.1.-). Catalysed by nucleoside triphosphate diphosphatase: Tmari_0915; nucleoside triphosphate pyrophosphatase: Tmari_1564.
UMP <=> Uridine. UMP + H2O <=> Uridine + Orthophosphate (R00963, EC 3.1.3.5). Catalysed by 5'/3'-nucleotidase: Tmari_1671; 5'-nucleotidase / UDP-sugar diphosphatase: UDP-sugar hydrolase.
UMP <=> Uracil. UMP + Diphosphate <=> Uracil + 5-Phospho-alpha-D-ribose 1-diphosphate (R00966, EC 2.4.2.9). Catalysed by uracil phosphoribosyltransferase: Tmari_0722.
UMP <=> Uridine. UTP + Uridine <=> UDP + UMP (R00967). Catalysed by uridine kinase: Tmari_0752.
UMP <=> Uridine. GTP + Uridine <=> GDP + UMP (R00968, EC 2.7.1.48). Catalysed by uridine kinase: Tmari_0752.
UMP <=> Uridine. ITP + Uridine <=> IDP + UMP (R00970). Catalysed by uridine kinase: Tmari_0752.
UMP <=> Uridine. dGTP + Uridine <=> dGDP + UMP (R01880). Catalysed by uridine kinase: Tmari_0752.
UMP <=> Uridine. dTTP + Uridine <=> dTDP + UMP (R02097). Catalysed by uridine kinase: Tmari_0752.
UMP <=> Uridine. dCTP + Uridine <=> dCDP + UMP (R02327). Catalysed by uridine kinase: Tmari_0752.
UMP <=> Uridine. dUTP + Uridine <=> dUDP + UMP (R02332). Catalysed by uridine kinase: Tmari_0752.
Thiamin diphosphate <=> Thiamin monophosphate. Thiamin diphosphate + H2O <=> Thiamin monophosphate + Orthophosphate (R00615, EC 3.6.1.15, 3.6.1.-). Catalysed by nucleoside-triphosphatase: Tmari_0033; ribosome biogenesis GTPase / thiamine phosphate phosphatase: Tmari_1725.
Thiamin diphosphate <=> Thiamin triphosphate. Thiamin diphosphate + ADP <=> Thiamin triphosphate + AMP (R11319, EC 2.7.4.3). Catalysed by adenylate kinase: Tmari_1487.
Inositol 1-phosphate <=> myo-Inositol. Inositol 1-phosphate + H2O <=> myo-Inositol + Orthophosphate (R01185, EC 3.1.3.25). Catalysed by myo-inositol-1(or 4)-monophosphatase: Tmari_1421.
myo-Inositol <=> 2,4,6/3,5-Pentahydroxycyclohexanone. myo-Inositol + NAD+ <=> 2,4,6/3,5-Pentahydroxycyclohexanone + NADH + H+ (R01183, EC 1.1.1.18). Catalysed by myo-inositol 2-dehydrogenase / D-chiro-inositol 1-dehydrogenase: Tmari_0411.
2,4,6/3,5-Pentahydroxycyclohexanone <=> 3-Dehydro-scyllo-inosose. 2,4,6/3,5-Pentahydroxycyclohexanone + NAD+ <=> 3-Dehydro-scyllo-inosose + NADH + H+ (R11770, EC 1.1.1.-). Catalysed by scyllo-inosose 3-dehydrogenase: Tmari_0409.
3-Dehydro-scyllo-inosose <=> 5-Dehydro-L-gluconate. 3-Dehydro-scyllo-inosose + H2O <=> 5-Dehydro-L-gluconate (R11771, EC 3.7.1.-). Catalysed by 3-dehydro-scyllo-inosose hydrolase: Tmari_0410.
5-Dehydro-L-gluconate <=> D-Tagaturonate (R11772, EC 5.1.-.-). Catalysed by 5-keto-L-gluconate epimerase: Tmari_0413.
D-Tagaturonate <=> D-Fructuronate (R11624, EC 5.1.2.7). Catalysed by tagaturonate epimerase: Tmari_0437.
2-Polyprenyl-6-methoxy-1,4-benzoquinone <=> 2-Polyprenyl-3-methyl-6-methoxy-1,4-benzoquinone. 2-Polyprenyl-6-methoxy-1,4-benzoquinone + S-Adenosyl-L-methionine <=> 2-Polyprenyl-3-methyl-6-methoxy-1,4-benzoquinone + S-Adenosyl-L-homocysteine (R08774). Catalysed by demethylmenaquinone methyltransferase / 2-methoxy-6-polyprenyl-1,4-benzoquinol methylase: Tmari_0754.
meso-2,6-Diaminoheptanedioate <=> UDP-N-acetylmuramoyl-L-alanyl-gamma-D-glutamyl-meso-2,6-diaminopimelate. ATP + UDP-N-acetylmuramoyl-L-alanyl-D-glutamate + meso-2,6-Diaminoheptanedioate <=> ADP + Orthophosphate + UDP-N-acetylmuramoyl-L-alanyl-gamma-D-glutamyl-meso-2,6-diaminopimelate (R02788, EC 6.3.2.13). Catalysed by UDP-N-acetylmuramoyl-L-alanyl-D-glutamate--2,6-diaminopimelate ligase: Tmari_0235.
UDP-N-acetylmuramoyl-L-alanyl-gamma-D-glutamyl-meso-2,6-diaminopimelate <=> UDP-N-acetylmuramoyl-L-alanyl-D-glutamyl-6-carboxy-L-lysyl-D-alanyl-D-alanine. ATP + UDP-N-acetylmuramoyl-L-alanyl-gamma-D-glutamyl-meso-2,6-diaminopimelate + D-Alanyl-D-alanine <=> ADP + Orthophosphate + UDP-N-acetylmuramoyl-L-alanyl-D-glutamyl-6-carboxy-L-lysyl-D-alanyl-D-alanine (R04617, EC 6.3.2.10). Catalysed by UDP-N-acetylmuramoyl-tripeptide--D-alanyl-D-alanine ligase: Tmari_0234.
UDP-N-acetylmuramoyl-L-alanyl-D-glutamyl-6-carboxy-L-lysyl-D-alanyl-D-alanine <=> Undecaprenyl-diphospho-N-acetylmuramoyl-L-alanyl-D-glutamyl-meso-2,6-diaminopimeloyl-D-alanyl-D-alanine. UDP-N-acetylmuramoyl-L-alanyl-D-glutamyl-6-carboxy-L-lysyl-D-alanyl-D-alanine + di-trans,poly-cis-Undecaprenyl phosphate <=> UMP + Undecaprenyl-diphospho-N-acetylmuramoyl-L-alanyl-D-glutamyl-meso-2,6-diaminopimeloyl-D-alanyl-D-alanine (R05630, EC 2.7.8.13). Catalysed by phospho-N-acetylmuramoyl-pentapeptide-transferase: Tmari_0233.
Undecaprenyl-diphospho-N-acetylmuramoyl-L-alanyl-D-glutamyl-meso-2,6-diaminopimeloyl-D-alanyl-D-alanine <=> Undecaprenyl-diphospho-N-acetylmuramoyl-(N-acetylglucosamine)-L-alanyl-D-glutamyl-meso-2,6-diaminopimeloyl-D-alanyl-D-alanine. Undecaprenyl-diphospho-N-acetylmuramoyl-L-alanyl-D-glutamyl-meso-2,6-diaminopimeloyl-D-alanyl-D-alanine + UDP-N-acetyl-alpha-D-glucosamine <=> Undecaprenyl-diphospho-N-acetylmuramoyl-(N-acetylglucosamine)-L-alanyl-D-glutamyl-meso-2,6-diaminopimeloyl-D-alanyl-D-alanine + UDP (R05032, EC 2.4.1.227). Catalysed by UDP-N-acetylglucosamine--N-acetylmuramyl-(pentapeptide) pyrophosphoryl-undecaprenol N-acetylglucosamine transferase: Tmari_0230.
UDP-glucose <=> D-Glucose 1-phosphate. UDP-glucose + H2O <=> UMP + D-Glucose 1-phosphate (R00287, EC 3.6.1.9). Catalysed by nucleoside triphosphate diphosphatase: Tmari_0915.
Sucrose <=> D-Glucose + D-Fructose. Sucrose + H2O <=> D-Fructose + D-Glucose (R00801, EC 3.2.1.26). Catalysed by beta-fructofuranosidase: Tmari_1420.
D-Glucose + ADP-glucose <=> alpha,alpha-Trehalose. ADP-glucose + D-Glucose <=> alpha,alpha-Trehalose + ADP (R08946, EC 2.4.1.245). Catalysed by trehalose synthase: Tmari_0389.
Cellobiose <=> D-Glucose. Cellobiose + H2O <=> 2 D-Glucose (R00306, EC 3.2.1.21). Catalysed by beta-glucosidase: Tmari_0022, Tmari_0073; beta-glucosidase: Tmari_1862.
Cellobiose <=> D-Glucose 1-phosphate. Cellobiose + Orthophosphate <=> D-Glucose 1-phosphate + D-Glucose (R00952, EC 2.4.1.20). Catalysed by cellobiose phosphorylase: Tmari_1863.
Cellulose <=> Cellodextrin. Cellulose + H2O <=> Cellulose + Cellodextrin (R11307, EC 3.2.1.4). Catalysed by endoglucanase: Tmari_1052, Tmari_1532, Tmari_1759, Tmari_1760.
Cellodextrin <=> Cellobiose. Cellodextrin + (n-2) H2O <=> (n-2) D-Glucose + Cellobiose (R02887, EC 3.2.1.21). Catalysed by beta-glucosidase: Tmari_0022, Tmari_0073; beta-glucosidase: Tmari_1862.
Cellodextrin <=> Cellobiose (R11308, EC 3.2.1.4). Catalysed by endoglucanase: Tmari_1052, Tmari_1532, Tmari_1759, Tmari_1760.
beta-D-Glucoside <=> D-Glucose. beta-D-Glucoside + H2O <=> D-Glucose + ROH (R03527, EC 3.2.1.21). Catalysed by beta-glucosidase: Tmari_0022, Tmari_0073; beta-glucosidase: Tmari_1862.
UDP-glucose <=> alpha,alpha-Trehalose. UDP-glucose + D-Glucose <=> alpha,alpha-Trehalose + UDP (R11306, EC 2.4.1.245). Catalysed by trehalose synthase: Tmari_0389.
L-Xylulose <=> L-Xylulose 1-phosphate. ATP + L-Xylulose <=> ADP + L-Xylulose 1-phosphate (R01902, EC 2.7.1.5). Catalysed by rhamnulokinase: Tmari_1077.
L-Xylulose 1-phosphate <=> Glycolaldehyde. L-Xylulose 1-phosphate <=> Glycerone phosphate + Glycolaldehyde (R01785, EC 4.1.2.19). Catalysed by rhamnulose-1-phosphate aldolase: Tmari_1076.
L-Arabinose <=> L-Ribulose (R01761, EC 5.3.1.4). Catalysed by L-arabinose isomerase: Tmari_0274.
(Indol-3-yl)acetamide <=> Indole-3-acetate. (Indol-3-yl)acetamide + H2O <=> Indole-3-acetate + Ammonia (R03096, EC 3.5.1.4). Catalysed by amidase: Tmari_0117.
Nicotinate D-ribonucleotide <=> Nicotinate. Nicotinate D-ribonucleotide + Diphosphate + ADP + Orthophosphate <=> Nicotinate + 5-Phospho-alpha-D-ribose 1-diphosphate + ATP + H2O + H+ (R01724, EC 6.3.4.21). Catalysed by nicotinate phosphoribosyltransferase: Tmari_0471.
Nicotinate <=> Nicotinamide. Nicotinamide + H2O <=> Nicotinate + Ammonia (R01268, EC 3.5.1.19). Catalysed by nicotinamidase/pyrazinamidase: Tmari_0472.

This pathway is Metabolic pathways - Thermotoga maritima MSB8.
KEGG pathway tmm01100
